One subsystem of output_orthofinder_from_IAI1 (PaulineGHG/aucomana), a genome-scale metabolic model of an organism or community that the file does not name: 5 reactions and 8 genes.

1. methylmalonyl-CoA mutase
   (R)-methylmalonyl-CoA <-> succinyl-CoA  (cytosol)
   Genes: EC042_3126

2. oxidoreductase subunit of the alternative pyrimidine degradation pathway
   3-oxopropanoate + NADPH + H+ -> 3-hydroxypropanoate + NADP+  (cytosol)
   Genes: EC042_1083

3. carbonic anhydrase
   hydrogencarbonate + H+ <-> CO2 + H2O  (cytosol)
   Genes: (EC042_0125) or (EC042_0376)

4. acetyl-CoA carboxylase, biotin carboxylase subunit
   a [biotin carboxyl-carrier-protein dimer]-N6-biotinyl-L-lysine + hydrogencarbonate + ATP -> phosphate + a [carboxyl-carrier protein dimer]-N6-carboxybiotinyl-L-lysine + ADP + H+  (cytosol)
   Genes: EC042_3539

5. putative semialdehyde dehydrogenase
   acetyl-CoA + a [carboxyl-carrier protein dimer]-N6-carboxybiotinyl-L-lysine -> a [biotin carboxyl-carrier-protein dimer]-N6-biotinyl-L-lysine + malonyl-CoA  (cytosol)
   Genes: (EC042_2557) or (EC042_2560) or (EC042_0183)

Subsystem: 3-hydroxypropanoate cycle